iGC535_HCO3High (abzuniga22/gem3): Cell Envelope Biosynthesis
Organism: Nitrosomonas europaea
45 reactions and 14 genes.

- H2O + Two linked disacharide pentapeptide and tripeptide murein units (uncrosslinked, middle of chain) -> D-Alanine + Two linked disacharide tetrapeptide and tripeptide murein units (uncrosslinked, middle of chain) in the exit. Murein D,D-carboxypeptidase (murein5p3p) (periplasm) (EC 3.4.16.4), encoded by ALW85_RS07765.
- 2 Undecaprenyl-diphospho-N-acetylmuramoyl-(N-acetylglucosamine)-L-ala-D-glu-meso-2,6-diaminopimeloyl-D-ala-D-ala -> 2 H+ + Two linked disacharide pentapeptide murein units (uncrosslinked, middle of chain) + 2 Undecaprenyl diphosphate in the exit. Murein polymerizing transglycosylase, encoded by ALW85_RS12085.
- Two linked disacharide pentapeptide murein units (uncrosslinked, middle of chain) -> D-Alanine + Two disacharide linked murein units, pentapeptide crosslinked tetrapeptide (A2pm->D-ala) (middle of chain) in the exit. Murein crosslinking transpeptidase 1A:(A2pm->D-ala) (periplasm), encoded by ALW85_RS10770 or ALW85_RS12085.
- H2O + Two disacharide linked murein units, pentapeptide crosslinked tetrapeptide (A2pm->D-ala) (middle of chain) -> D-Alanine + Two disacharide linked murein units, tetrapeptide corsslinked tetrapeptide (A2pm->D-ala) (middle of chain) in the exit. Murein D,D-carboxypeptidase (murein5px4p) (periplasm) (EC 3.4.16.4), encoded by ALW85_RS07765.
- Two linked disacharide pentapeptide murein units (uncrosslinked, middle of chain) -> D-Alanyl-D-alanine + Two disacharide linked murein units, pentapeptide corsslinked tripeptide (A2pm->A2pm) (middle of chain) in the exit. Murein crosslinking transpeptidase 1B:(A2pm->A2pm) (periplasm), encoded by ALW85_RS12085.
- H2O + Two linked disacharide pentapeptide murein units (uncrosslinked, middle of chain) -> D-Alanine + Two linked disacharide pentapeptide and tetrapeptide murein units (uncrosslinked, middle of chain) in the exit. Murein D,D-carboxypeptidase (murein5p5p) (periplasm) (EC 3.4.16.4), encoded by ALW85_RS07765.
- H2O + Two linked disacharide pentapeptide and tetrapeptide murein units (uncrosslinked, middle of chain) -> D-Alanine + Two linked disacharide tetrapeptide murein units (uncrosslinked, middle of chain) in the exit. Murein D,D-carboxypeptidase (murein5p4p) (periplasm) (EC 3.4.16.4), encoded by ALW85_RS07765.
- Two linked disacharide pentapeptide murein units (uncrosslinked, middle of chain) + Undecaprenyl-diphospho-N-acetylmuramoyl-(N-acetylglucosamine)-L-ala-D-glu-meso-2,6-diaminopimeloyl-D-ala-D-ala -> H+ + Three linked disacharide pentapeptide murein units (uncrosslinked, middle of chain) + Undecaprenyl diphosphate in the exit. Murein polymerizing transglycosylase 2 (three linked units), encoded by ALW85_RS12085.
- Three linked disacharide pentapeptide murein units (uncrosslinked, middle of chain) -> 2 D-Alanine + Three disacharide linked murein units (pentapeptide crosslinked tetrapeptide (A2pm->D-ala) tetrapeptide corsslinked tetrapeptide (A2pm->D-ala)) (middle of chain) in the exit. Murein crosslinking transpeptidase 1A:(A2pm->D-ala) (periplasm), encoded by ALW85_RS12085.
- H2O + Three disacharide linked murein units (pentapeptide crosslinked tetrapeptide (A2pm->D-ala) tetrapeptide corsslinked tetrapeptide (A2pm->D-ala)) (middle of chain) -> D-Alanine + Three disacharide linked murein units (tetrapeptide crosslinked tetrapeptide (A2pm->D-ala) & tetrapeptide corsslinked tetrapeptide (A2pm->D-ala)) (middle of chain) in the exit. Murein D,D-carboxypeptidase (murein5px4px4p) (periplasm) (EC 3.4.16.4), encoded by ALW85_RS07765.
- H2O + Undecaprenyl diphosphate -> H+ + Phosphate + Undecaprenyl phosphate in the exit. Undecaprenyl-diphosphatase (periplasm), encoded by ALW85_RS00215.
- Undecaprenyl phosphate + UDP-N-acetylmuramoyl-L-alanyl-D-glutamyl-meso-2,6-diaminopimeloyl-D-alanyl-D-alanine -> Undecaprenyl-diphospho-N-acetylmuramoyl-L-alanyl-D-glutamyl-meso-2,6-diaminopimeloyl-D-alanyl-D-alanine + UMP in the cytosol. Phospho-N-acetylmuramoyl-pentapeptide-transferase (meso-2,6-diaminopimelate) (EC 2.7.8.13), encoded by ALW85_RS05155.
- UDP-N-acetyl-D-glucosamine + Undecaprenyl-diphospho-N-acetylmuramoyl-L-alanyl-D-glutamyl-meso-2,6-diaminopimeloyl-D-alanyl-D-alanine -> H+ + Undecaprenyl-diphospho-N-acetylmuramoyl-(N-acetylglucosamine)-L-ala-D-glu-meso-2,6-diaminopimeloyl-D-ala-D-ala + UDP in the cytosol. UDP-N-acetylglucosamine-N-acetylmuramyl-(pentapeptide)pyrophosphoryl-undecaprenol N-acetylglucosamine transferase (EC 2.4.1.227), encoded by ALW85_RS05170.
- D-Glucosamine 1-phosphate <-> D-Glucosamine 6-phosphate in the cytosol. Phosphoglucosamine mutase (EC 5.4.2.10), encoded by ALW85_RS02800.
- Acyl carrier protein + ATP + Tetradecanoate (n-C14:0) -> AMP + Myristoyl-ACP (n-C14:0ACP) + Diphosphate in the cytosol. Acyl-[acyl-carrier-protein] synthetase (n-C14:0) (EC 6.2.1.20), encoded by ALW85_RS12630. Reaction included by getModelFromHomology
- Acyl carrier protein + ATP + Tetradecenoate (n-C14:1) -> AMP + Diphosphate + Cis-tetradec-7-enoyl-[acyl-carrier protein] (n-C14:1) in the cytosol. Acyl-[acyl-carrier-protein] synthetase  (n-C14:1) (EC 6.2.1.20), encoded by ALW85_RS12630. Reaction included by getModelFromHomology
- Acyl carrier protein + ATP + Hexadecanoate (n-C16:0) -> AMP + Palmitoyl-ACP (n-C16:0ACP) + Diphosphate in the cytosol. Acyl-[acyl-carrier-protein] synthetase  (n-C16:0) (EC 6.2.1.20), encoded by ALW85_RS12630. Reaction included by getModelFromHomology
- Acyl carrier protein + ATP + Hexadecenoate (n-C16:1) -> AMP + Cis-hexadec-9-enoyl-[acyl-carrier protein] (n-C16:1) + Diphosphate in the cytosol. Acyl-[acyl-carrier-protein] synthetase  (n-C16:1), encoded by ALW85_RS12630. Reaction included by getModelFromHomology
- Acyl carrier protein + ATP + Octadecenoate (n-C18:1) -> AMP + Cis-octadec-11-enoyl-[acyl-carrier protein] (n-C18:1) + Diphosphate in the cytosol. Acyl-[acyl-carrier-protein] synthetase  (n-C18:1), encoded by ALW85_RS12630. Reaction included by getModelFromHomology
- Acyl carrier protein + ATP + Octadecanoate (n-C18:0) -> AMP + Octadecanoyl-ACP (n-C18:0ACP) + Diphosphate in the cytosol. Acyl-[acyl-carrier-protein] synthetase  (n-C18:0) (EC 6.2.1.20), encoded by ALW85_RS12630. Reaction included by getModelFromHomology
- Acyl carrier protein + ATP + Dodecanoate (n-C12:0) -> AMP + Dodecanoyl-ACP (n-C12:0ACP) + Diphosphate in the cytosol. Acyl-[acyl-carrier-protein] synthetase  (n-C12:0) (EC 6.2.1.), encoded by ALW85_RS12630. Reaction included by getModelFromHomology
- Acyl carrier protein + ATP + Decanoate (n-C10:0) -> AMP + Decanoyl-ACP (n-C10:0ACP) + Diphosphate in the cytosol. Acyl-[acyl-carrier-protein] synthetase  (n-C10:0) (EC 6.2.1.20), encoded by ALW85_RS12630. Reaction included by getModelFromHomology
- Acyl carrier protein + ATP + Octanoate (n-C8:0) -> AMP + Octanoyl-ACP (n-C8:0ACP) + Diphosphate in the cytosol. Acyl-[acyl-carrier-protein] synthetase  (n-C8:0) (EC 6.2.1.), encoded by ALW85_RS12630. Reaction included by getModelFromHomology
- H+ + NADPH + Trans-Dec-2-enoyl-[acyl-carrier protein] -> Decanoyl-ACP (n-C10:0ACP) + NADP+ in the cytosol. Enoyl-[acyl-carrier-protein] reductase (NADPH) (n-C10:0) (EC 2.3.1.86), encoded by ALW85_RS11515. Reaction included by getModelFromHomology
- H+ + NADPH + Trans-Dodec-2-enoyl-[acyl-carrier protein] -> Dodecanoyl-ACP (n-C12:0ACP) + NADP+ in the cytosol. Enoyl-[acyl-carrier-protein] reductase (NADPH) (n-C12:0) (EC 2.3.1.86), encoded by ALW85_RS11515. Reaction included by getModelFromHomology
- H+ + NADPH + Trans-3-cis-5-dodecenoyl-[acyl-carrier protein] -> Cis-dodec-5-enoyl-[acyl-carrier protein] (n-C12:1) + NADP+ in the cytosol. Enoyl-[acyl-carrier-protein] reductase (NADPH) (n-C12:1) (EC 1.3.1.10), encoded by ALW85_RS11515. Reaction included by getModelFromHomology
- H+ + NADPH + Trans-Tetradec-2-enoyl-[acyl-carrier protein] -> Myristoyl-ACP (n-C14:0ACP) + NADP+ in the cytosol. Enoyl-[acyl-carrier-protein] reductase (NADPH) (n-C14:0) (EC 2.3.1.86), encoded by ALW85_RS11515. Reaction included by getModelFromHomology
- H+ + NADPH + Trans-3-cis-7-myristoleoyl-[acyl-carrier protein] -> NADP+ + Cis-tetradec-7-enoyl-[acyl-carrier protein] (n-C14:1) in the cytosol. Enoyl-[acyl-carrier-protein] reductase (NADPH) (n-C14:1) (EC 1.3.1.10), encoded by ALW85_RS11515. Reaction included by getModelFromHomology
- H+ + NADPH + Trans-Hexadec-2-enoyl-[acyl-carrier protein] -> NADP+ + Palmitoyl-ACP (n-C16:0ACP) in the cytosol. Enoyl-[acyl-carrier-protein] reductase (NADPH) (n-C16:0) (EC 1.3.1.10), encoded by ALW85_RS11515. Reaction included by getModelFromHomology
- H+ + NADPH + Trans-3-cis-9-palmitoleoyl-[acyl-carrier protein] -> Cis-hexadec-9-enoyl-[acyl-carrier protein] (n-C16:1) + NADP+ in the cytosol. Enoyl-[acyl-carrier-protein] reductase (NADPH) (n-C16:1) (EC 1.3.1.10), encoded by ALW85_RS11515. Reaction included by getModelFromHomology
- H+ + NADH + Trans-octadec-2-enoyl-[acyl-carrier protein] -> NAD+ + Octadecanoyl-ACP (n-C18:0ACP) in the cytosol. Enoyl-[acyl-carrier-protein] reductase (NADH) (n-C18:0) (EC 1.3.1.9), encoded by ALW85_RS11515. Reaction included by getModelFromHomology
- H+ + NADPH + Trans-octadec-2-enoyl-[acyl-carrier protein] -> NADP+ + Octadecanoyl-ACP (n-C18:0ACP) in the cytosol. Enoyl-[acyl-carrier-protein] reductase (NADPH) (n-C18:0) (EC 1.3.1.10), encoded by ALW85_RS11515. Reaction included by getModelFromHomology
- H+ + NADPH + Trans-3-cis-11-vacceoyl-[acyl-carrier protein] -> NADP+ + Cis-octadec-11-enoyl-[acyl-carrier protein] (n-C18:1) in the cytosol. Enoyl-[acyl-carrier-protein] reductase (NADPH) (n-C18:1) (EC 1.3.1.10), encoded by ALW85_RS11515. Reaction included by getModelFromHomology
- But-2-enoyl-[acyl-carrier protein] + H+ + NADPH -> Butyryl-ACP (n-C4:0ACP) + NADP+ in the cytosol. Enoyl-[acyl-carrier-protein] reductase (NADPH) (n-C4:0) (EC 2.3.1.86), encoded by ALW85_RS11515. Reaction included by getModelFromHomology
- H+ + NADPH + Trans-Hex-2-enoyl-[acyl-carrier protein] -> Hexanoyl-ACP (n-C6:0ACP) + NADP+ in the cytosol. Enoyl-[acyl-carrier-protein] reductase (NADPH) (n-C6:0) (EC 2.3.1.86), encoded by ALW85_RS11515. Reaction included by getModelFromHomology
- H+ + NADPH + Trans-Oct-2-enoyl-[acyl-carrier protein] -> NADP+ + Octanoyl-ACP (n-C8:0ACP) in the cytosol. Enoyl-[acyl-carrier-protein] reductase (NADPH) (n-C8:0) (EC 2.3.1.86), encoded by ALW85_RS11515. Reaction included by getModelFromHomology
- H2O + 1D-myo-Inositol 1-phosphate -> Phosphate + Myo-Inositol in the cytosol. Myo-inositol 1-phosphatase (EC 3.1.3.25), encoded by (ALW85_RS04080) or (ALW85_RS10165). Reaction included by getModelFromHomology
- DTDP-4-dehydro-6-deoxy-D-glucose + L-Glutamate -> 2-Oxoglutarate + DTDP-4-amino-4,6-dideoxy-D-galactose in the cytosol. DTDP-4-amino-4,6-dideoxy-D-glucose transaminase (EC 2.6.1.59), encoded by ALW85_RS11310. Reaction included by getModelFromHomology
- H2O + Undecaprenyl diphosphate -> H+ + Phosphate + Undecaprenyl phosphate in the periplasm. Undecaprenyl-diphosphatase (periplasm), encoded by ALW85_RS00215. Reaction included by getModelFromHomology
- ATP [cytosol] + CoA [cytosol] + H+ [periplasm] + Hexadecanoate (n-C16:0) [periplasm] -> AMP [cytosol] + H+ [cytosol] + Palmitoyl-CoA (n-C16:0CoA) [cytosol] + Diphosphate [cytosol]. Fatty-acid-CoA ligase (hexadecanoate transport via vectoral Co-A coupling), encoded by ALW85_RS12250 or ALW85_RS08650.
- ATP [cytosol] + CoA [cytosol] + H+ [periplasm] + Octadecanoate (n-C18:0) [periplasm] -> AMP [cytosol] + H+ [cytosol] + Diphosphate [cytosol] + Stearoyl-CoA (n-C18:0CoA) [cytosol]. Fatty-acid-CoA ligase (octadecanoate transport via vectoral Co-A coupling), encoded by ALW85_RS08650 or ALW85_RS12250.
- ATP [cytosol] + CoA [cytosol] + H+ [periplasm] + Octanoate (n-C8:0) [periplasm] -> AMP [cytosol] + H+ [cytosol] + Diphosphate [cytosol] + Octanoyl-CoA (n-C8:0CoA) [cytosol]. Fatty-acid-CoA ligase (octanoate transport via vectoral Co-A coupling), encoded by ALW85_RS12250 or ALW85_RS08650.
- ATP [cytosol] + CoA [cytosol] + H+ [periplasm] + Decanoate (n-C10:0) [periplasm] -> AMP [cytosol] + H+ [cytosol] + Diphosphate [cytosol] + Decanoyl-CoA (n-C10:0CoA) [cytosol]. Fatty-acid-CoA ligase (decanoate transport via vectoral Co-A coupling), encoded by ALW85_RS12250 or ALW85_RS08650.
- ATP [cytosol] + CoA [cytosol] + H+ [periplasm] + Dodecanoate (n-C12:0) [periplasm] -> AMP [cytosol] + H+ [cytosol] + Diphosphate [cytosol] + Dodecanoyl-CoA (n-C12:0CoA) [cytosol]. Fatty-acid-CoA ligase (dodecanoate transport via vectoral Co-A coupling), encoded by ALW85_RS08650 or ALW85_RS12250.
- ATP [cytosol] + CoA [cytosol] + H+ [periplasm] + Tetradecanoate (n-C14:0) [periplasm] -> AMP [cytosol] + H+ [cytosol] + Diphosphate [cytosol] + Tetradecanoyl-CoA (n-C14:0CoA) [cytosol]. Fatty-acid-CoA ligase (tetradecanoate transport via vectoral Co-A coupling), encoded by ALW85_RS08650 or ALW85_RS12250.

Genes: ALW85_RS10770, ALW85_RS12085, ALW85_RS07765, ALW85_RS05155, ALW85_RS02800, ALW85_RS05170, ALW85_RS00215, ALW85_RS12630, ALW85_RS11515, ALW85_RS04080, ALW85_RS10165, ALW85_RS11310, ALW85_RS12250, ALW85_RS08650